Butanoate metabolism in an organism or community that the file does not name
Subsystem of Model Exported from COBRA Toolbox (emilpaulitz/PCM), a genome-scale metabolic model of an organism or community that the file does not name. It holds 4 reactions and 12 genes.

1. succinate:quinone oxidoreductase (R02164), EC 1.3.5.1
   Quinone + Succinate => 2 H+, proton + Fumarate + Hydroquinone  (chloroplast)
   Note: Imported from aragem model, gpr from Uniprot

2. 4-aminobutanoate:2-oxoglutarate aminotransferase (R01648), EC 2.6.1.19
   alpha-Ketoglutarate, 2-Oxoglutarate + H+, proton + 4-Aminobutanoate <=> Glutamate + Succinate semialdehyde  (chloroplast)
   Genes: Potri.016G018500 or Potri.006G020900
   Note: Evidence and GPR from Uniprot or BRENDA

3. L-glutamate 1-carboxy-lyase (4-aminobutanoate-forming) (R00261), EC 4.1.1.15
   Glutamate + H+, proton => CO2, carbon dioxide + 4-Aminobutanoate  (chloroplast)
   Genes: Potri.T059300 or Potri.010G100500 or Potri.T059200 or Potri.008G141100 or Potri.004G075300 or Potri.004G075200 or Potri.012G039000
   Note: Evidence and GPR from Uniprot or BRENDA

4. succinate-semialdehyde:NAD+ oxidoreductase (R00713), EC 1.2.1.16, 1.2.1.24
   H2O, water + NAD+ + Succinate semialdehyde => NADH + H+, proton + Succinate  (chloroplast)
   Genes: Potri.016G102000 or Potri.010G174000 or Potri.008G081900
   Note: Evidence and GPR from Uniprot or BRENDA

Genes: Potri.016G102000, Potri.010G174000, Potri.008G081900, Potri.016G018500, Potri.006G020900, Potri.T059300, Potri.010G100500, Potri.T059200, Potri.008G141100, Potri.004G075300, Potri.004G075200, Potri.012G039000